Bacteroides pectinophilus ATCC 43243 (cgj-tang/MAMBO_MCMC_run): Lysine metabolism
Organism: [Bacteroides] pectinophilus ATCC 43243
4 reactions and 1 gene.
The model file names no subsystems; reactions are grouped by the subsystem or pathway that their identifiers have in BiGG, VMH, KEGG or MetaCyc, so a group may be only a fragment of its pathway.

reaction | equation | compartment | EC | gene rule | PMID
L,L-diaminopimelate aminotransferase | LL-2,6-Diaminoheptanedioate + 2-Oxoglutarate <-> L-glutamate(1-) + Water + proton + 2,3,4,5-Tetrahydrodipicolinate | cytosol | 2.6.1.83 | 483218.5.peg.1654 | -
2-Aminoadipate 6-semialdehyde | L-allysine -> Water + proton + 1-piperideine-6-carboxylate | cytosol | 1.4.1.18 | - | -
6-Amino-2-oxohexanoate cyclation | 6-amino-2-oxohexanoic acid <-> 1-piperideine-2-carboxylate + Water | cytosol | - | - | -
L-2-Amino-6-oxopimelate conversion to 2,3,4,5-Tetrahydrodipicolinate (spontaneous) | L-2-Amino-6-oxopimelate -> Water + proton + 2,3,4,5-Tetrahydrodipicolinate | cytosol | - | - | -